One subsystem of Automatically generated from KEGG database (SysBioChalmers/RAVEN), a genome-scale metabolic model of an organism or community that the file does not name: 23 reactions.

1. S,S-dimethyl-beta-propiothetin dimethyl-sulfide-lyase, EC 4.4.1.3
   DMSP <=> Acrylate + Methyl sulfide

2. R13452
   H2O + DMSP <=> Methyl sulfide + Hydracrylic acid

3. R13453
   ATP + CoA + DMSP <=> ADP + Phosphate + Methyl sulfide + Acrylyl-CoA

4. thiosulfate:ferricytochrome-c oxidoreductase, EC 1.8.2.2
   2 Cytochrome c3+ + 2 H2S2O3 <=> 2 Cytochrome c2+ + Tetrathionate

5. hydrogen-sulfide:flavocytochrome c oxidoreductase, EC 1.8.2.3
   2 Cytochrome c3+ + H2S <=> 2 H+ + S + 2 Cytochrome c2+

6. donor:sulfur oxidoreductase
   AH2 + S <=> A + H2S

7. hydrogen-sulfide:NADP+ oxidoreductase, EC 1.8.1.2
   3 H2O + 3 NADP + H2S <=> 3 NADPH + 3 H+ + Sulfite

8. hydrogen-sulfide:ferredoxin oxidoreductase, EC 1.8.7.1
   3 H2O + 6 Oxidizedferredoxin + H2S <=> 6 H+ + Sulfite + 6 Reducedferredoxin

9. [DsrC protein]-trisulfide,NAD+ oxidoreductase (sulfite-forming), EC 1.8.1.22
   3 H2O + NAD + C22834 <=> NADH + H+ + Sulfite + Protein dithiol

10. adenosine 3',5'-bisphosphate,sulfite:oxidized-thioredoxin oxidoreductase (3'-phosphoadenosine-5'-phosphosulfate -forming), EC 1.8.4.8
   3-phosphoadenylylsulfate + trdrd <=> Adenosine 3-5-bisphosphate + Sulfite + trdox

11. AMP,sulfite:glutathione-disulfide oxidoreductase (adenosine-5'-phosphosulfate-forming), EC 1.8.4.9
   AMP + Sulfite + Oxidized glutathione <=> 2 GSH + APS

12. ATP:adenylylsulfate 3'-phosphotransferase, EC 2.7.1.25
   ATP + APS <=> ADP + 3-phosphoadenylylsulfate

13. ATP:sulfate adenylyltransferase, EC 2.7.7.4
   ATP + Sulfate <=> PPi + APS

14. AMP,sulfite:acceptor oxidoreductase (adenosine-5'-phosphosulfate-forming), EC 1.8.99.2
   FAD + AMP + Sulfite <=> APS + FADH2

15. sulfur:oxygen oxidoreductase (hydrogen-sulfide- and sulfite-forming), EC 1.13.11.55
   4 H2O + O2 + 4 S <=> 2 Sulfite + 2 H2S

16. O3-acetyl-L-serine:hydrogen-sulfide 2-amino-2-carboxyethyltransferase;, EC 2.5.1.47, 2.5.1.65
   H2S + O-Acetyl-L-serine <=> Acetate + L-Cysteine

17. hydrogen sulfide:NAD+ oxidoreductase (CoA-dependent), EC 1.8.1.18
   NAD + H2S <=> NADH + H+ + S

18. hydrogen sulfide:NADP+ oxidoreductase (CoA-dependent), EC 1.8.1.18
   NADP + H2S <=> NADPH + H+ + S

19. R13400, EC 3.12.1.-
   H2O + Tetrathionate <=> Sulfate + H+ + S + H2S2O3

20. R10151
   5 H2O + 8 Cytochrome c3+ + H2S2O3 <=> 2 Sulfate + 10 H+ + 8 Cytochrome c2+

21. thiosulfate:6-decylubiquinone oxidoreductase, EC 1.8.5.2
   2 H2S2O3 + Decylubiquinone <=> Tetrathionate + Decylubiquinol

22. R10150
   Tetrathionate + 2 e- <=> 2 H2S2O3

23. hydrogen sulfide:[DsrC protein]-dithiol oxidoreductase (trisulfide-forming), EC 1.8.5.10
   H2S + 2 Chinone + Protein dithiol <=> 2 Quinol + C22834

Subsystem: Sulfur cycle